Listeria_monocytogenes_4a_L99 (opencobra/cobratoolbox), a genome-scale metabolic model of Listeria monocytogenes: subsystems with one or two reactions

Benzoate degradation
- 2-Hydroxymuconate <-> 4-Oxalocrotonate in the cytosol. 4-oxalocrotonate tautomerase, encoded by 565047.3.peg.2597.

beta-Alanine metabolism
- L-aspartate(1-) + proton -> beta-alanine + carbon dioxide in the cytosol. Aspartate 1-Decarboxylase (EC 4.1.1.11, 4.1.1.15), encoded by 565047.3.peg.1983.

Biotin metabolism
- Biotinyl-5-AMP + Diphosphate -> ATP + Biotin + proton in the cytosol. biotin-[acetyl-CoA-carboxylase] ligase, irreversible, encoded by 565047.3.peg.1987.
- Holocarboxylase (biotin covalent bound to Lys residue of apoC) + ATP + Bicarbonate -> ADP + Carboxybiotin-carboxyl-carrier protein + proton + hydrogenphosphate in the cytosol. biotin-carboxyl-carrier-protein:carbon-dioxide ligase (ADP-forming), encoded by 565047.3.peg.1432 and 565047.3.peg.1433 and 565047.3.peg.1987 and 565047.3.peg.1987.

Aminobenzoate degradation
- Benzamide + Water -> benzoate + Ammonium in the cytosol. Acylamide aminohydrolase, encoded by 565047.3.peg.310.

Lipopolysaccharide biosynthesis
- hydrogenphosphate + Sucrose <-> D-Fructose + D-Glucose 1-phosphate in the cytosol. Glucosyltransferase IV, reversible, encoded by 565047.3.peg.283.

tRNA Charging
- L-Glutamyl-tRNA(Glu) + proton + Nicotinamide adenine dinucleotide phosphate - reduced -> L-Glutamate 1-semialdehyde + Nicotinamide adenine dinucleotide phosphate + tRNA (Glu) in the cytosol. glutamyl-tRNA reductase (EC 1.2.1.70), encoded by 565047.3.peg.1635.
- ATP + L-glutamate(1-) + tRNA (Glu) -> AMP + L-Glutamyl-tRNA(Glu) + Diphosphate in the cytosol. Glutamyl-tRNA synthetase (EC 6.1.1, 6.1.1.17, 6.1.1.24), encoded by 565047.3.peg.255.

Tetrahydrobiopterin metabolism
- GTP + Water -> 7,8-dihydroneopterin 3-triphosphate(4-) + Formate + proton in the cytosol. GTP Cyclohydrolase I (EC 3.5.4.16), encoded by 565047.3.peg.2016.

Miscellaneous
- carbon dioxide + Water <-> proton + Bicarbonate in the cytosol. Carboxylic Acid Dissociation, no gene assigned.

Biosynthesis of siderophore group nonribosomal peptides
- Water + Isochorismate -> 2,3-Dihydro-2,3-dihydroxybenzoate + pyruvate in the cytosol. isochorismatase (EC 3.3.2.1), encoded by 565047.3.peg.652.

Oxidative phosphorylation
- Water + Diphosphate -> proton + 2 hydrogenphosphate in the cytosol. Inorganic Diphosphatase (EC 3.6.1.1), encoded by 565047.3.peg.1526.

Lipoate metabolism
- ATP + Lipoate <-> lipoyl-AMP(1-) + Diphosphate in the cytosol. RE1944 (EC 2.7.7.63, 6.3.1.20), encoded by 565047.3.peg.785 or 565047.3.peg.957.

Naphthalene degradation
- Naphthyl-2-methyl-succinic acid + Succinyl-CoA <-> Naphthyl-2-methyl-succinyl-CoA + Succinate in the cytosol. Acetyl-CoA:acetoacetyl-CoA transferase, alpha subunit (EC 2.8.3.8), encoded by 565047.3.peg.2262.

Plant polysaccharide degradation
- Water + Sucrose -> D-Fructose + D-glucose in the cytosol. sucrose hydrolyzing enzyme (EC 2.4.1.10, 2.4.1.4, 2.4.1.9), encoded by 565047.3.peg.201.

Others
- Water + Peptide-L-methionine + Oxidized thioredoxin <-> Peptide-L-methionine (R)-S-oxide + Reduced thioredoxin in the cytosol. Peptide-methionine thioredoxin-disulfide S-oxidoreductase, encoded by 565047.3.peg.1942.

Sulfur metabolism
- proton + Nicotinamide adenine dinucleotide phosphate - reduced + Oxidized thioredoxin <-> Nicotinamide adenine dinucleotide phosphate + Reduced thioredoxin in the cytosol. Thioredoxin reductase (EC 1.8.1.9), encoded by 565047.3.peg.2426 or 565047.3.peg.2511 or 565047.3.peg.2044.